One subsystem of MAG4 (Sahak212/metabolic_models), a genome-scale metabolic model of an organism or community that the file does not name: 4 reactions and 1 gene.

reaction | equation | compartment | EC | gene rule | PMID
L-methionine methanethiol-lyase (deaminating;2-oxobutanoate-forming) | H2O + L-Methionine => NH3 + MTTL + 2-Oxobutyrate | cytosol | 4.4.1.11 | contig_4_1381246_1379987 | -
Selenomethionine methanethiol-lyase (deaminating) | H2O + Selenomethionine <=> NH3 + 2-Oxobutyrate + Methaneselenol | cytosol | 4.4.1.11 | contig_4_1381246_1379987 | -
L-methionine methanethiol-lyase | L-Methionine <=> MTTL + 2-Aminobut-2-enoate | cytosol | 4.4.1.11 | contig_4_1381246_1379987 | -
2-Aminobut-2-enoate aminohydrolase (spontaneous) | H2O + 2-Aminobut-2-enoate => NH3 + 2-Oxobutyrate | cytosol | 4.4.1.2 | contig_4_1381246_1379987 | -

Subsystem: seleno-amino acid detoxification and volatilization III